One subsystem of iML1515_04132017 (SBRG/iML1515_GP), a genome-scale metabolic model of Escherichia coli str. K-12 substr. MG1655: 29 reactions and 25 genes.

1. dihydroorotic acid (menaquinone-8)
   (S)-Dihydroorotate + Menaquinone 8 → Orotate + Menaquinol 8  (cytosol)
   Genes: pyrD [b0945]

2. orotate phosphoribosyltransferase, EC 2.4.2.10
   Diphosphate + Orotidine 5'-phosphate ⇌ Orotate + 5-Phospho-alpha-D-ribose 1-diphosphate  (cytosol)
   Genes: pyrE [b3642]

3. glutamine phosphoribosyldiphosphate amidotransferase, EC 2.4.2.14
   H2O + 5-Phospho-alpha-D-ribose 1-diphosphate + L-Glutamine → 5-Phospho-beta-D-ribosylamine + Diphosphate + L-Glutamate  (cytosol)
   Genes: purF [b2312]

4. phosphoribosylglycinamide synthase, EC 6.3.4.13
   5-Phospho-beta-D-ribosylamine + ATP + Glycine ⇌ H+ + ADP + N1-(5-Phospho-D-ribosyl)glycinamide + Phosphate  (cytosol)
   Genes: purD [b4005]

5. GAR transformylase-T, EC 2.1.2, 2.1.2.-
   ATP + Formate + N1-(5-Phospho-D-ribosyl)glycinamide → ADP + N2-Formyl-N1-(5-phospho-D-ribosyl)glycinamide + H+ + Phosphate  (cytosol)
   Genes: purT [b1849]

6. phosphoribosylglycinamide formyltransferase, EC 2.1.2.2
   N1-(5-Phospho-D-ribosyl)glycinamide + 10-Formyltetrahydrofolate ⇌ H+ + N2-Formyl-N1-(5-phospho-D-ribosyl)glycinamide + 5,6,7,8-Tetrahydrofolate  (cytosol)
   Genes: purN [b2500]

7. phosphoribosylformylglycinamidine synthase, EC 6.3.5.3
   H2O + ATP + N2-Formyl-N1-(5-phospho-D-ribosyl)glycinamide + L-Glutamine → L-Glutamate + H+ + ADP + 2-(Formamido)-N1-(5-phospho-D-ribosyl)acetamidine + Phosphate  (cytosol)
   Genes: purL [b2557]

8. phosphoribosylaminoimidazole synthase, EC 6.3.3.1
   ATP + 2-(Formamido)-N1-(5-phospho-D-ribosyl)acetamidine → 5-amino-1-(5-phospho-D-ribosyl)imidazole + 2 H+ + ADP + Phosphate  (cytosol)
   Genes: purM [b2499]

9. phosphoribosylaminoimidazole carboxylase, EC 6.3.4.18
   ATP + Bicarbonate + 5-amino-1-(5-phospho-D-ribosyl)imidazole → 5-phosphoribosyl-5-carboxyaminoimidazole + H+ + ADP + Phosphate  (cytosol)
   Genes: purK [b0522]

10. phosphoribosylaminoimidazole carboxylase (mutase rxn), EC 5.4.99.18
   5-amino-1-(5-phospho-D-ribosyl)imidazole-4-carboxylate ⇌ 5-phosphoribosyl-5-carboxyaminoimidazole  (cytosol)
   Genes: purE [b0523]

11. phosphoribosylaminoimidazolecarboxamide formyltransferase, EC 2.1.2.3
   5-Amino-1-(5-Phospho-D-ribosyl)imidazole-4-carboxamide + 10-Formyltetrahydrofolate ⇌ 5-Formamido-1-(5-phospho-D-ribosyl)imidazole-4-carboxamide + 5,6,7,8-Tetrahydrofolate  (cytosol)
   Genes: purH [b4006]

12. IMP cyclohydrolase, EC 2.1.2.3, 3.5.4.10
   H2O + IMP ⇌ 5-Formamido-1-(5-phospho-D-ribosyl)imidazole-4-carboxamide  (cytosol)
   Genes: purH [b4006]

13. dihydroorotase, EC 3.5.2.3
   H2O + (S)-Dihydroorotate ⇌ N-Carbamoyl-L-aspartate + H+  (cytosol)
   Genes: pyrC [b1062]

14. orotidine-5'-phosphate decarboxylase, EC 4.1.1.23
   H+ + Orotidine 5'-phosphate → UMP + CO2  (cytosol)
   Genes: pyrF [b1281]

15. dihydoorotic acid dehydrogenase (quinone8)
   (S)-Dihydroorotate + Ubiquinone-8 → Ubiquinol-8 + Orotate  (cytosol)
   Genes: pyrD [b0945]

16. CTP synthase (glutamine), EC 6.3.4.2
   UTP + ATP + H2O + L-Glutamine → L-Glutamate + 2 H+ + ADP + CTP + Phosphate  (cytosol)
   Genes: pyrG [b2780]

17. aspartate carbamoyltransferase, EC 2.1.3.2
   L-Aspartate + Carbamoyl phosphate → N-Carbamoyl-L-aspartate + Phosphate + H+  (cytosol)
   Genes: (pyrI [b4244] and pyrB [b4245]) or pyrB [b4245]

18. phosphoribosylaminoimidazolesuccinocarboxamide synthase, EC 6.3.2.6
   ATP + 5-amino-1-(5-phospho-D-ribosyl)imidazole-4-carboxylate + L-Aspartate → (S)-2-[5-Amino-1-(5-phospho-D-ribosyl)imidazole-4-carboxamido]succinate + H+ + ADP + Phosphate  (cytosol)
   Genes: purC [b2476]

19. adenylosuccinate lyase, EC 4.3.2.2
   (S)-2-[5-Amino-1-(5-phospho-D-ribosyl)imidazole-4-carboxamido]succinate ⇌ Fumarate + 5-Amino-1-(5-Phospho-D-ribosyl)imidazole-4-carboxamide  (cytosol)
   Genes: purB [b1131]

20. adenylsuccinate lyase, EC 4.3.2.2
   N6-(1,2-Dicarboxyethyl)-AMP ⇌ Fumarate + AMP  (cytosol)
   Genes: purB [b1131]

21. Fumarate dependent DHORD, EC 1.3.98.1
   Fumarate + (S)-Dihydroorotate → Succinate + Orotate  (cytosol)

22. yUMP synthetase
   Uracil + alpha-D-Ribose 5-phosphate ⇌ H2O + Pseudouridine 5'-phosphate  (cytosol)
   Genes: psuG [b2165]

23. pseudouridine kinase
   ATP + pseudouridine → ADP + Pseudouridine 5'-phosphate + H+  (cytosol)
   Genes: psuK [b2166]

24. Purine Nucleoside Phorphoramidase
   H2O + GMP-N-?-(N-?-acetyl lysine methyl ester) 5'-phosphoramidate → GMP + N-?-acetyl lysine methyl ester  (cytosol)
   Genes: hinT [b1103]

25. GMP reductase, EC 1.7.1.7
   GMP + Nicotinamide adenine dinucleotide phosphate - reduced + 2 H+ → IMP + Nicotinamide adenine dinucleotide phosphate + Ammonium  (cytosol)
   Genes: guaC [b0104]

26. IMP dehydrogenase, EC 1.1.1.205
   H2O + Nicotinamide adenine dinucleotide + IMP → Xanthosine 5'-phosphate + H+ + Nicotinamide adenine dinucleotide - reduced  (cytosol)
   Genes: guaB [b2508]

27. GMP synthase, EC 6.3.5.2
   Xanthosine 5'-phosphate + H2O + ATP + L-Glutamine → GMP + Diphosphate + 2 H+ + L-Glutamate + AMP  (cytosol)
   Genes: guaA [b2507]

28. GMP synthase, EC 6.3.5.2
   Xanthosine 5'-phosphate + ATP + Ammonium → GMP + Diphosphate + AMP + 2 H+  (cytosol)
   Genes: guaA [b2507]

29. adenylosuccinate synthase, EC 6.3.4.4
   L-Aspartate + GTP + IMP → GDP + 2 H+ + Phosphate + N6-(1,2-Dicarboxyethyl)-AMP  (cytosol)
   Genes: purA [b4177]

Subsystem: Purine and Pyrimidine Biosynthesis